# 1-Acyl-sn-glycero-3-phosphoethanolamine (N-C14:0) metabolism (SMP0695178)

Organism: Delftia acidovorans
Category: Metabolite Pathway / Metabolic
Propagated by homology from SMP0653278

## Summary
The metabolism of 1-Acyl-sn-glycero-3-phosphoethanolamine compounds represents a tightly coordinated sequence of biosynthetic and degradative processes that connect lipid metabolism with central carbon pathways such as glycolysis. The pathway typically begins with the formation of glycerol 3-phosphate, generated through the NADPH-dependent reduction of dihydroxyacetone phosphate (DHAP) by glycerol-3-phosphate dehydrogenase, linking the lipid pathway to glycolytic intermediates. This glycerol 3-phosphate then serves as a foundational scaffold for phospholipid biosynthesis. In the first acylation step, glycerol-3-phosphate acyltransferase transfers an acyl group from a corresponding acyl-CoA (such as lauroyl-, myristoyl-, or palmitoyl-CoA) to the sn-1 position, producing a lysophosphatidic acid (LysoPA) species. A second acyl chain, typically unsaturated, is added at the sn-2 position by 1-acylglycerol-3-phosphate O-acyltransferase, forming a fully acylated phosphatidic acid (PA). This PA is then activated by CDP-diglyceride synthetase using cytidine triphosphate (CTP) to yield CDP-diacylglycerol (CDP-DG), a key intermediate in the biosynthesis of phospholipids. Through the action of phosphatidylserine synthase, L-serine is incorporated to form phosphatidylserine (PS), which is subsequently decarboxylated by phosphatidylserine decarboxylase to produce phosphatidylethanolamine (PE). This PE can then undergo N-acylation of its ethanolamine headgroup, catalyzed by phospholipase A1, which transfers an additional acyl group (often saturated) from an acyl-CoA to form 1-Acyl-sn-glycero-3-phosphoethanolamine (N-acyl-PE). At this point, the N-acyl-PE molecule may function as a membrane-associated signaling or structural lipid. However, it can also be routed back into central metabolism. Glycerophosphoryl diester phosphodiesterase hydrolyzes the compound to yield 1-acyl-sn-glycerol 3-phosphate, ethanolamine, and a proton. The liberated ethanolamine is further catabolized by ethanolamine ammonia-lyase, which converts it into acetaldehyde and ammonia. Acetaldehyde is then oxidized by acetaldehyde dehydrogenase in the presence of NAD⁺ and Coenzyme A to form acetyl-CoA, a core metabolic intermediate that feeds directly into the TCA cycle or glycolysis via the acetyl-CoA.